One subsystem of SRR9219936.asm1 (Gibbons-Lab/2021_microbiome_course_data), a genome-scale metabolic model of an organism or community that the file does not name: 6 reactions and 6 genes.
The model file names no subsystems; reactions are grouped by the subsystem or pathway that their identifiers have in BiGG, VMH, KEGG or MetaCyc, so a group may be only a fragment of its pathway.

1. Deamino-NAD+ nucleotidohydrolase, EC 3.6.1.22, 3.6.1.9
   Deamino-NAD+ + H2O → AMP + 2 H+ + Nicotinate D-ribonucleotide  (cytosol)
   Genes: k141_1767_18

2. 5'-nucleotidase, EC 3.1.3.-, 3.1.3.5
   H2O + Nicotinate D-ribonucleotide → Nicotinate D-ribonucleoside + Phosphate  (cytosol)
   Genes: k141_1267_16 or k141_550_18

3. Nicotinate-mononucleotide adenylyltransferase, EC 6.3.5.1
   ATP + Deamino-NAD+ + L-Glutamine + H2O → AMP + L-Glutamate + H+ + Nicotinamide adenine dinucleotide + Diphosphate  (cytosol)
   Genes: k141_1625_57

4. Nicotinamide ribonucleotide phosphohydrolase, EC 3.1.3.-, 3.1.3.5
   H2O + NMN → Phosphate + N Ribosylnicotinamide  (cytosol)
   Genes: k141_1267_16 or k141_550_18

5. Purine nucleoside phosphorylase, EC 2.4.2.1
   Phosphate + N Ribosylnicotinamide ⇌ H+ + Nicotinamide + Alpha-D-Ribose 1-phosphate  (cytosol)
   Genes: k141_1209_49 or k141_541_7

6. Nucleotide phosphatase, EC 2.4.2.1
   H+ + Nicotinate + Alpha-D-Ribose 1-phosphate → Nicotinate D-ribonucleoside + Phosphate  (cytosol)
   Genes: k141_541_7

Subsystem: NAD Metabolism